Pathway: Phosphotransferase system (PTS) - Chlamydia trachomatis L1/440/LN
KEGG pathway ctll02060
Organism: Chlamydia trachomatis L1/440/LN (Prokaryotes > Bacteria > Chlamydiota > Chlamydia)
Projected from a reference pathway through KEGG orthologs, so not all of it need apply to this organism.
Class: Environmental Information Processing > Membrane transport

## Interactions and regulation (reference wiring, genes placed by orthology)
  L1440_00349 [ptsI] activates L1440_00350 [ptsH] by phosphorylation.
  Nitrogen is linked to L1440_00297 [ptsN]/L1440_00298 [ptsN] (relation type not given).

## Genes
  L1440_00349: phosphoenolpyruvate-protein phosphotransferase [K08483; EC 2.7.3.9]
  L1440_00350: bifunctional PTS system fructose-specific transporter subunit IIA/HPr protein [K02784]
  L1440_00297: PTS system sugar transporter subunit IIA [K02806; EC 2.7.1.-]
  L1440_00298: PTS system sugar transporter subunit IIA [K02806; EC 2.7.1.-]
